Cardiolipin Biosynthesis CL(15:0/i-15:0/21:0/i-22:0) (SMP0300983)

Organism: Mus musculus
Category: Metabolite Pathway / Metabolic

Description:
Cardiolipin (CL) is an important component of the inner mitochondrial membrane where it constitutes about 20% of the total lipid composition. It is essential for the optimal function of numerous enzymes that are involved in mitochondrial energy metabolism (Wikipedia). Cardiolipin biosynthesis occurs mainly in the mitochondria, but there also exists an alternative synthesis route for CDP-diacylglycerol that takes place in the endoplasmic reticulum. This second route may supplement this pathway. All membrane-localized enzymes are coloured dark green in the image. First, dihydroxyacetone phosphate (or glycerone phosphate) from glycolysis is used by the cytosolic enzyme glycerol-3-phosphate dehydrogenase [NAD(+)] to synthesize sn-glycerol 3-phosphate. Second, the mitochondrial outer membrane enzyme glycerol-3-phosphate acyltransferase esterifies an acyl-group to the sn-1 position of sn-glycerol 3-phosphate to form 1-acyl-sn-glycerol 3-phosphate (lysophosphatidic acid or LPA). Third, the enzyme 1-acyl-sn-glycerol-3-phosphate acyltransferase converts LPA into phosphatidic acid (PA or 1,2-diacyl-sn-glycerol 3-phosphate) by esterifying an acyl-group to the sn-2 position of the glycerol backbone. PA is then transferred to the inner mitochondrial membrane to continue cardiolipin synthesis. Fourth, magnesium-dependent phosphatidate cytidylyltransferase catalyzes the conversion of PA into CDP-diacylglycerol. Fifth, CDP-diacylglycerol--glycerol-3-phosphate 3-phosphatidyltransferase synthesizes phosphatidylglycerophosphate (PGP). Sixth, phosphatidylglycerophosphatase and protein-tyrosine phosphatase dephosphorylates PGP to form phosphatidylglycerol (PG). Last, cardiolipin synthase catalyzes the synthesis of cardiolipin by transferring a phosphatidyl group from a second CDP-diacylglycerol to PG. It requires a divalent metal cation cofactor.

References:
PMID 3027100, PMID 3755721, PMID 3015943, PMID 1721057, PMID 16682971, PMID 16141072